Galactose metabolism in Saccharomyces cerevisiae S288C
Subsystem of Model Exported from COBRA Toolbox (hongzhonglu/yeast_GEM_multi_omics_analysis), a genome-scale metabolic model of Saccharomyces cerevisiae S288C. It holds 6 reactions and 3 genes.

- D-glucose 1-phosphate + H+ + UTP ⇌ diphosphate + UDP-D-glucose in the cytoplasm. UTP-glucose-1-phosphate uridylyltransferase, encoded by YHL012W or UGP1. MetaNetX ID curated (PR #220)
- UDP-D-glucose ⇌ UDP-D-galactose in the cytoplasm. UDPglucose 4-epimerase, encoded by GAL10. MetaNetX ID curated (PR #220) | KEGG ID curated (PR #220)
- ATP + D-tagatose → ADP + H+ + D-tagatofuranose 6-phosphate in the cytoplasm. ATP:D-tagatose 6-phosphotransferase, no gene assigned.
- D-tagatofuranose 6-phosphate ⇌ D-fructose 6-phosphate in the cytoplasm. D-tagatose 6-phosphate 4-epimerase, no gene assigned. added after the Biolog update (PR #149); D-tagatose_C Source
- H2O + stachyose → D-galactose + raffinose in the cytoplasm. a-galactosidase (stachyose), no gene assigned. metabolites observed in metabolomics data (PR #156)
- sucrose + stachyose → 2 raffinose in the cytoplasm. stachyose synthase, no gene assigned. metabolites observed in metabolomics data (PR #156)